CARBOX-HYDROX-BUT-CYC in an organism or community that the file does not name
Subsystem of Fischerella-sp-NIES-3754 (paromita98/RECONSTRUCTION-OF-GENOME-SCALE-METABOLIC-MODEL), a genome-scale metabolic model of an organism or community that the file does not name. It holds 55 reactions and 6 genes.

- 2 Acetyl-CoA <=> CoA + Acetoacetyl-CoA in the cytosol. Acetyl-CoA:acetyl-CoA C-acetyltransferase (EC 2.3.1.16, 2.3.1.9), encoded by NZ_AP017305_1_1967934_1966762. KEGG R00238; MetaNetX MNXR95194.
- NAD + (S)-3-Hydroxybutyryl-CoA <=> H+ + NADH + Acetoacetyl-CoA in the cytosol. (S)-3-Hydroxybutanoyl-CoA:NAD+ oxidoreductase (EC 1.1.1.35), no gene assigned. KEGG R01975; MetaNetX MNXR100541.
- NAD + L-Malate <=> H+ + NADH + Oxaloacetate in the cytosol. (S)-malate:NAD+ oxidoreductase (EC 1.1.1.37), encoded by NZ_AP017305_1_1055208_1056068. KEGG R00342; MetaNetX MNXR101439.
- L-Malate <=> H2O + Fumarate in the cytosol. (S)-malate hydro-lyase (fumarate-forming) (EC 4.2.1.2), encoded by NZ_AP017305_1_2090462_2089098. KEGG R01082; MetaNetX MNXR99705.
- Fumarate + Menaquinol 8 => Succinate + Menaquinone 8 in the cytosol. fumarate reductase (EC 1.3.5.1), no gene assigned.
- ATP + CoA + Succinate <=> Phosphate + ADP + Succinyl-CoA in the cytosol. Succinate:CoA ligase (ADP-forming) (EC 6.2.1.5), no gene assigned. KEGG R00405; MetaNetX MNXR104635.
- Fumarate [cytosol] + mql7 [extracellular space] <=> Succinate [cytosol] + Menaquinone 7 [extracellular space]. succinate dehydrogenase (menaquinol 7:0 proton) (EC 1.3.5.1), no gene assigned.
- Fumarate + 2-Demethylmenaquinol 8 => Succinate + 2-Demethylmenaquinone 8 in the cytosol. fumarate reductase (EC 1.3.5.1), no gene assigned.
- Fumarate + Menaquinol6 => Succinate + Menaquinone6 in the cytosol. fumarate reductase (EC 1.3.5.1, 1.3.5.4), no gene assigned.
- Fumarate [cytosol] + methymenaquinol 7 [extracellular space] => Succinate [cytosol] + methylmenaquinone 7 [extracellular space]. succinate dehydrogenase (methylmenaquinol 7: 0proton) (EC 1.3.5.1), no gene assigned.
- Acetyl-CoA + Butyryl-CoA <=> CoA + 3-Oxohexanoyl-CoA in the cytosol. butanoyl-CoA:acetyl-CoA C-butanoyltransferase (EC 2.3.1.9, 2.3.1.16), no gene assigned. KEGG R01177; MetaNetX MNXR95196.
- NAD + (S)-Hydroxyhexanoyl-CoA <=> H+ + NADH + 3-Oxohexanoyl-CoA in the cytosol. (S)-Hydroxyhexanoyl-CoA:NAD+ oxidoreductase (EC 1.1.1.35), no gene assigned. KEGG R04748; MetaNetX MNXR100543.
- H+ + ATP + CoA + Itaconate <=> Phosphate + ADP + Itaconyl-CoA in the cytosol. Itaconate:CoA ligase (ADP-forming) (EC 6.2.1.5), no gene assigned. KEGG R02404; MetaNetX MNXR100884.
- 3-Hydroxypropanoyl-CoA <=> H2O + Acrylyl-CoA in the cytosol. 3-Hydroxypropionyl-CoA hydro-lyase (EC 4.2.1.116), no gene assigned. KEGG R03045; MetaNetX MNXR100691.
- 3-Hydroxyisovaleryl-CoA <=> H2O + H+ + Dimethylacryloyl-CoA in the cytosol. 3-Hydroxyisopentyl-CoA hydro-lyase (EC 4.2.1.17), no gene assigned. KEGG R04137; MetaNetX MNXR97882.
- (S)-3-Hydroxydodecanoyl-CoA <=> H2O + (2E)-Dodecenoyl-CoA in the cytosol. (S)-3-Hydroxydodecanoyl-CoA hydro-lyase (EC 4.2.1.74), no gene assigned. KEGG R04170; MetaNetX MNXR97890.
- 2-methyl-3-hydroxy-butyryl-CoA <=> H2O + Tiglyl-CoA in the cytosol. (2S,3S)-3-Hydroxy-2-methylbutanoyl-CoA hydro-liase (EC 4.2.1.17), no gene assigned. KEGG R04204; MetaNetX MNXR97894.
- H2O + H+ + Tiglyl-CoA <=> 3-Hydroxy-2-methyl-butyryl-CoA in the cytosol. Enoyl-CoA-hydratase-1 (EC 4.2.1.17), no gene assigned.
- H2O + Methacrylyl-CoA <=> (S)-3-Hydroxyisobutyryl-CoA in the cytosol. (S)-3-Hydroxyisobutyryl-CoA hydro-lyase (EC 4.2.1.17), no gene assigned. MetaNetX MNXR97885.
- NAD + (S)-3-Hydroxyhexadecanoyl-CoA <=> H+ + NADH + 3-Oxopalmitoyl-CoA in the cytosol. (S)-3-Hydroxyhexadecanoyl-CoA:NAD+ oxidoreductase (EC 1.1.1.35), no gene assigned. KEGG R04737; MetaNetX MNXR100548.
- (S)-3-Hydroxyhexadecanoyl-CoA <=> H2O + (2E)-Hexadecenoyl-CoA in the cytosol. (S)-3-Hydroxyhexadecanoyl-CoA hydro-lyase (EC 4.2.1.74), no gene assigned. KEGG R04738; MetaNetX MNXR97892.
- NAD + (S)-3-Hydroxydodecanoyl-CoA <=> H+ + NADH + 3-Oxododecanoyl-CoA in the cytosol. (S)-3-Hydroxydodecanoyl-CoA:NAD+ oxidoreductase (EC 1.1.1.35), no gene assigned. KEGG R04741; MetaNetX MNXR100546.
- NAD + (S)-Hydroxydecanoyl-CoA <=> H+ + NADH + 3-Oxodecanoyl-CoA in the cytosol. (S)-Hydroxydecanoyl-CoA:NAD+ oxidoreductase (EC 1.1.1.35), no gene assigned. KEGG R04743; MetaNetX MNXR100545.
- (S)-Hydroxydecanoyl-CoA <=> H2O + (2E)-Decenoyl-CoA in the cytosol. (S)-Hydroxydecanoyl-CoA hydro-lyase (EC 4.2.1.74), no gene assigned. KEGG R04744; MetaNetX MNXR97889.
- NAD + (S)-Hydroxyoctanoyl-CoA <=> H+ + NADH + 3-Oxooctanoyl-CoA in the cytosol. (S)-Hydroxyoctanoyl-CoA:NAD+ oxidoreductase (EC 1.1.1.35), no gene assigned. KEGG R04745; MetaNetX MNXR100544.
- (S)-Hydroxyoctanoyl-CoA <=> H2O + (2E)-Octenoyl-CoA in the cytosol. (S)-Hydroxyoctanoyl-CoA hydro-lyase (EC 4.2.1.74), no gene assigned. KEGG R04746; MetaNetX MNXR97888.
- (S)-Hydroxyhexanoyl-CoA <=> H2O + (2E)-Hexenoyl-CoA in the cytosol. (S)-Hydroxyhexanoyl-CoA hydro-lyase (EC 4.2.1.74), no gene assigned. KEGG R04749; MetaNetX MNXR97886.
- NAD + 3alpha,7alpha,24-Trihydroxy-5beta-cholestanoyl-CoA <=> H+ + NADH + 3alpha,7alpha-Dihydroxy-5beta-24-oxocholestanoyl-CoA in the cytosol. 3alpha,7alpha,24-trihydroxy-5beta-cholestanoyl-CoA:NAD+ oxidoreductase (EC 1.1.1.35), no gene assigned. KEGG R04810; MetaNetX MNXR109134.
- NAD + 3alpha,7alpha,12alpha,24-Tetrahydroxy-5beta-cholestanoyl-CoA <=> H+ + NADH + 3alpha,7alpha,12alpha-Trihydroxy-5beta-24-oxocholestanoyl-CoA in the cytosol. 3alpha,7alpha,12alpha,24-tetrahydroxy-5beta-cholestanoyl-CoA:NAD+ oxidoreductase (EC 1.1.1.35), no gene assigned. KEGG R04812; MetaNetX MNXR109136.
- NAD + (24R,25R)-3alpha,7alpha,12alpha,24-Tetrahydroxy-5beta-cholestan-26- oyl-CoA <=> H+ + NADH + 3alpha,7alpha,12alpha-Trihydroxy-5beta-24-oxocholestanoyl-CoA in the cytosol. 3alpha,7alpha,12alpha,24-tetrahydroxy-5beta-cholestanoyl-CoA:NAD+ oxidoreductase (EC 1.1.1.35), no gene assigned.
- NAD + (Hydroxymethylphenyl)succinyl-CoA <=> H+ + NADH + Benzoylsuccinyl-CoA in the cytosol. (3S)-3-Hydroxyacyl-CoA:NAD+ oxidoreductase (EC 1.1.1.35), no gene assigned. KEGG R05575; MetaNetX MNXR109693.
- H2O + cis-2-Methyl-5-isopropylhexa-2,5-dienoyl-CoA <=> 3-Hydroxy-2,6-dimethyl-5-methylene-heptanoyl-CoA in the cytosol. cis-2-Methyl-5-isopropylhexa-2,5-dienoyl-CoA hydro-lyase (EC 4.2.1.17), no gene assigned. KEGG R06411; MetaNetX MNXR110228.
- H2O + trans-2-Methyl-5-isopropylhexa-2,5-dienoyl-CoA <=> 3-Hydroxy-2,6-dimethyl-5-methylene-heptanoyl-CoA in the cytosol. trans-2-Methyl-5-isopropylhexa-2,5-dienoyl-CoA hydro-lyase (EC 4.2.1.17), no gene assigned. KEGG R06412; MetaNetX MNXR110229.
- H+ + NADH + 3-Oxoadipyl-CoA => NAD + (3S)-3-Hydroxyadipyl-CoA in the cytosol. (S)-3-hydroxyacyl-CoA:NAD+ oxidoreductase (EC 1.1.1.35), no gene assigned. KEGG R06941; MetaNetX MNXR100555.
- H2O + 5-Carboxy-2-pentenoyl-CoA <=> H+ + (3S)-3-Hydroxyadipyl-CoA in the cytosol. (3S)-3-hydroxyacyl-CoA hydro-lyase (EC 4.2.1.17), no gene assigned. MetaNetX MNXR110666.
- H+ + CO2 + Acetyl-CoA + 2 Reducedferredoxin <=> Pyruvate + CoA + 2 Oxidizedferredoxin in the cytosol. pyruvate ferredoxin oxidoreductase (EC 1.2.7.1), no gene assigned.
- H2O + Pyruvate + ATP => Phosphate + 3 H+ + AMP + Phosphoenolpyruvate in the cytosol. ATP:pyruvate,water phosphotransferase (EC 2.7.9.2), encoded by NZ_AP017305_1_2293178_2290779 or NZ_AP017305_1_4286775_4289135. KEGG R00199; MetaNetX MNXR103140.
- H2O + CO2 + Phosphoenolpyruvate => Phosphate + H+ + Oxaloacetate in the cytosol. phosphate:oxaloacetate carboxy-lyase (adding phosphate;phosphoenolpyruvate-forming) (EC 4.1.1.31), encoded by NZ_AP017305_1_5097998_5094939. KEGG R00345; MetaNetX MNXR103096.
- NAD + (S)-3-Hydroxyacyl-CoA <=> H+ + NADH + 3-Oxoacyl-CoA in the cytosol. (3S)-3-Hydroxyacyl-CoA:NAD+ oxidoreductase (EC 1.1.1.35), no gene assigned. KEGG R01778; MetaNetX MNXR100551.
- (S)-3-Hydroxyacyl-CoA <=> H2O + trans-2-Enoyl-CoA in the cytosol. (3S)-3-Hydroxyacyl-CoA hydro-lyase (EC 4.2.1.74), no gene assigned. KEGG R02685; MetaNetX MNXR107667.
- (R)-3-Hydroxyacyl-CoA <=> H2O + cis-2,3-Dehydroacyl-CoA in the cytosol. (3R)-3-Hydroxyacyl-CoA hydro-lyase (EC 4.2.1.17), no gene assigned. KEGG R03224; MetaNetX MNXR108030.
- H+ + NADH + 3-Oxotetradecanoyl-CoA => NAD + (S)-3-Hydroxytetradecanoyl-CoA in the cytosol. (S)-3-Hydroxytetradecanoyl-CoA:NAD+ oxidoreductase (EC 1.1.1.35), no gene assigned. KEGG R04739; MetaNetX MNXR100547.
- (S)-3-Hydroxytetradecanoyl-CoA <=> H2O + (2E)-Tetradecenoyl-CoA in the cytosol. (S)-3-Hydroxytetradecanoyl-CoA hydro-lyase (EC 4.2.1.74), no gene assigned. KEGG R04740; MetaNetX MNXR97891.
- 3-Hydroxy-OPC8-CoA <=> H2O + trans-2-Enoyl-OPC8-CoA in the cytosol. rxn07679 (EC 4.2.1.74), no gene assigned. KEGG R07889; MetaNetX MNXR111472.
- NAD + 3-Hydroxy-OPC8-CoA <=> H+ + NADH + 3-Oxo-OPC8-CoA in the cytosol. rxn07680 (EC 1.1.1.35), no gene assigned. KEGG R07890; MetaNetX MNXR111473.
- 3-Hydroxy-OPC6-CoA <=> H2O + trans-2-Enoyl-OPC6-CoA in the cytosol. rxn07683 (EC 4.2.1.74), no gene assigned. KEGG R07893; MetaNetX MNXR111476.
- NAD + 3-Hydroxy-OPC6-CoA <=> H+ + NADH + 3-Oxo-OPC6-CoA in the cytosol. rxn07684 (EC 1.1.1.35), no gene assigned. KEGG R07894; MetaNetX MNXR111477.
- 3-Hydroxy-OPC4-CoA <=> H2O + trans-2-Enoyl-OPC4-CoA in the cytosol. rxn07687 (EC 4.2.1.74), no gene assigned. KEGG R07897; MetaNetX MNXR111480.
- NAD + 3-Hydroxy-OPC4-CoA <=> H+ + NADH + 3-Oxo-OPC4-CoA in the cytosol. rxn07688 (EC 1.1.1.35), no gene assigned. KEGG R07898; MetaNetX MNXR111481.
- H2O + (2E)-5-Methylhexa-2,4-dienoyl-CoA <=> 3-Hydroxy-5-methylhex-4-enoyl-CoA in the cytosol. 3-hydroxy-5-methylhex-4-enoyl-CoA hydro-lyase (EC 4.2.1.17), no gene assigned. KEGG R08093; MetaNetX MNXR111672.
- NAD + 3-Hydroxy-5-methylhex-4-enoyl-CoA <=> H+ + NADH + 5-Methyl-3-oxo-4-hexenoyl-CoA in the cytosol. 3-hydroxy-5-methylhex-4-enoyl-CoA:NAD+ oxidoreductase (EC 1.1.1.35), no gene assigned. KEGG R08094; MetaNetX MNXR111673.
- (S)-3-Hydroxyoctadecanoyl-CoA <=> H2O + (2E)-Octadecenoyl-CoA in the cytosol. 3-hydroxyacyl-CoA dehydratase (3-hydroxyoctadecanoyl-CoA) (EC 4.2.1.17), no gene assigned.
- NAD + (S)-3-Hydroxyoctadecanoyl-CoA => H+ + NADH + 3-Oxostearoyl-CoA in the cytosol. 3-hydroxyacyl-CoA dehydrogenase (3-oxooctadecanoyl-CoA) (EC 1.1.1.35), no gene assigned.
- H2O + H+ + Methacrylyl-CoA <=> 3-Hydroxyisobutyryl-CoA in the cytosol. Enoyl-CoA hydratase (EC 4.2.1.17), no gene assigned.
- NAD + (2R)-3-hydroxy-2-methylpropanoate <=> H+ + NADH + (2S)-2-methyl-3-oxopropanoate in the cytosol. 3-Hydroxy-2-methylpropanoate:NAD+ oxidoreductase (EC 1.1.1.35), no gene assigned.

Genes: NZ_AP017305_1_2293178_2290779, NZ_AP017305_1_4286775_4289135, NZ_AP017305_1_1967934_1966762, NZ_AP017305_1_1055208_1056068, NZ_AP017305_1_5097998_5094939, NZ_AP017305_1_2090462_2089098